717960.3 (emmamglass/PATHGENN): Fatty acid elongation
Organism: Faecalitalea cylindroides T2-87
9 reactions and 4 genes.
The model file names no subsystems; reactions are grouped by the subsystem or pathway that their identifiers have in BiGG, VMH, KEGG or MetaCyc, so a group may be only a fragment of its pathway.
The model names genes by KEGG entries, such as dex:HWD60_13890. These are probably homologs, not this organism's own genes.

1. Enoyl-Coa Hydratase (C8:0), EC 4.2.1.17, 4.2.1.74
   (S)-Hydroxyoctanoyl-CoA ⇌ H2O + (2E)-Octenoyl-CoA  (cytosol)
   Genes: dex:HWD60_13890

2. Enoyl-Coa Hydratase (C6:0), EC 4.2.1.-, 4.2.1.17, 4.2.1.74
   (S)-Hydroxyhexanoyl-CoA ⇌ H2O + (2E)-Hexenoyl-CoA  (cytosol)
   Genes: dex:HWD60_13890

3. Enoyl-Coa Hydratase (C14:0), EC 4.2.1.17, 4.2.1.74
   (S)-3-Hydroxytetradecanoyl-CoA ⇌ H2O + (2E)-Tetradecenoyl-CoA  (cytosol)
   Genes: dex:HWD60_13890

4. Enoyl-Coa Hydratase (C12:0), EC 4.2.1.17, 4.2.1.74
   (S)-3-Hydroxydodecanoyl-CoA ⇌ H2O + (2E)-Dodecenoyl-CoA  (cytosol)
   Genes: dex:HWD60_13890

5. Enoyl-Coa Hydratase (C10:0), EC 4.2.1.17, 4.2.1.74
   (S)-Hydroxydecanoyl-CoA ⇌ H2O + (2E)-Decenoyl-CoA  (cytosol)
   Genes: dex:HWD60_13890

6. (3S)-3-Hydroxyacyl-CoA hydro-lyase, EC 4.2.1.-, 4.2.1.134, 4.2.1.17
   (S)-3-Hydroxyacyl-CoA ⇌ trans-2-Enoyl-CoA + H2O  (cytosol)
   Genes: dex:HWD60_13890

7. Enoyl-Coa Hydratase (C16:0), EC 4.2.1.17, 4.2.1.74
   (S)-3-Hydroxyhexadecanoyl-CoA ⇌ H2O + (2E)-Hexadecenoyl-CoA  (cytosol)
   Genes: dex:HWD60_13890

8. Acetyl-Coa C-Acyltransferase, Putative / 3-Ketoacyl-Coa Thiolase, Putative, EC 2.3.1.16, 2.3.1.9
   Acetyl-CoA + Butyryl-CoA ⇌ 3-Oxohexanoyl-CoA + CoA  (cytosol)
   Genes: euc:EC1_11810 or euc:EC1_11740

9. Palmitoyl-Coa Deacylase, EC 3.1.2.2, 3.1.2.22
   H2O + Palmitoyl-CoA → CoA + H+ + Palmitate  (cytosol)
   Genes: rst:ATY39_10555